One subsystem of AGORA2 Staphylococcus aureus M0780, a genome-scale metabolic model of Staphylococcus aureus M0780, version 2.01: 8 reactions and 8 genes.

1. 4-hydroxy-tetrahydrodipicolinate synthase
   L-Aspartate 4-semialdehyde + Pyruvate <=> 4-hydroxy-tetrahydrodipicolinate + H2O + H+  (cytosol)
   Genes: 1158697.3.1268.peg

2. 4-hydroxy-tetrahydrodipicolinate reductase
   4-hydroxy-tetrahydrodipicolinate + H+ + NADH <=> H2O + NAD+ + 2,3,4,5-Tetrahydrodipicolinate  (cytosol)
   Genes: 1158697.3.1269.peg

3. L,L-diaminopimelate aminotransferase (irreversible)
   L-glutamate + H2O + H+ + 2,3,4,5-Tetrahydrodipicolinate => LL-2,6-Diaminoheptanedioate + 2-Oxoglutarate  (cytosol)
   Genes: 1158697.3.1270.peg

4. diaminopimelate epimerase, EC 5.1.1.7
   LL-2,6-Diaminoheptanedioate <=> meso-2,6-Diaminoheptanedioate  (cytosol)
   Genes: U3G_RS10395
   MetaNetX MNXR1432

5. diaminopimelate decarboxylase, EC 4.1.1.20
   meso-2,6-Diaminoheptanedioate + H+ => CO2 + L-lysine  (cytosol)
   Genes: 1158697.3.1555_21.peg
   MetaNetX MNXR1430

6. lysine decarboxylase, EC 4.1.1.18
   H+ + L-lysine => 1,5-Diaminopentane + CO2  (cytosol)
   Genes: U3G_RS06035
   MetaNetX MNXR3346

7. Acetyl-L,L-diaminopimelate aminotransferase, EC 2.6.1.-
   2-Oxoglutarate + N6-Acetyl-LL-2,6-diaminoheptanedioate <=> N Acetyl L 2 amino 6 oxopimelate + L-glutamate  (cytosol)
   Genes: 1158697.3.1271.peg
   MetaNetX MNXR36038

8. N-acetyl-L,L-diaminopimelate deacetylase irreversible
   H2O + N6-Acetyl-LL-2,6-diaminoheptanedioate => LL-2,6-Diaminoheptanedioate + Acetate  (cytosol)
   Genes: 1158697.3.1272_18.peg

Subsystem: Lysine metabolism